Glyoxylate and dicarboxylate metabolism in Salmonella enterica subsp enterica serovar Enteritidis str CDC 2010K 1808
Subsystem of AGORA2 Salmonella enterica subsp enterica serovar Enteritidis str CDC 2010K 1808, a genome-scale metabolic model of Salmonella enterica subsp enterica serovar Enteritidis str CDC 2010K 1808, version 2.01. It holds 11 reactions and 22 genes.

1. formamidase (FORAMD), EC 3.5.1.49
   Formamide + H2O -> Formate + Ammonium  (cytosol)

2. Formate Dehydrogenase (FDH), EC 1.2.1.2
   Formate + NAD+ -> CO2 + NADH  (cytosol)
   Genes: SEEE1808_RS35875 or (SEEE1808_RS0123735 or SEEE1808_RS0123740) or SEEE1808_RS35870 or (SEEE1808_RS43450 or SEEE1808_RS43455) or SEEE1808_RS43465 or SEEE1808_RS43460 or SEEE1808_RS43445

3. Glyoxylate synthase, reversible (GLXS), EC 2.3.3.9
   CoA + H+ + L-malate <-> Acetyl-CoA + glyoxylate + H2O  (cytosol)
   Genes: 886721.3.2271_44.peg

4. glyoxalate carboligase (GLXCL), EC 4.1.1.47
   2 glyoxylate + H+ -> 2-Hydroxy-3-oxopropanoate + CO2  (cytosol)
   Genes: SEEE1808_RS41600

5. hydroxypyruvate isomerase (HPYRI), EC 5.3.1.22
   3-hydroxypyruvate <-> 2-Hydroxy-3-oxopropanoate  (cytosol)
   Genes: SEEE1808_RS41605 or SEEE1808_RS31505

6. tartronate semialdehyde reductase irreversible (TRSAR)
   2-Hydroxy-3-oxopropanoate + H+ + NADH -> D-glycerate + NAD+  (cytosol)
   Genes: SEEE1808_RS40070 or SEEE1808_RS41610

7. tartronate semialdehyde reductase, NADP (TRSARry), EC 1.1.1.60
   2-Hydroxy-3-oxopropanoate + H+ + NADPH <-> D-glycerate + NADP+  (cytosol)
   Genes: SEEE1808_RS41610 or SEEE1808_RS40070

8. Glyoxylate Oxidase (GLXO1)
   glyoxylate + H2O + NAD+ -> 2 H+ + NADH + oxalate(2-)  (cytosol)
   Genes: SEEE1808_RS32605

9. lacaldehyde reductase (S-propane-1,2-diol forming) (LCARS), EC 1.1.1.77
   H+ + (S)-lactaldehyde + NADH <-> (S)-propane-1,2-diol + NAD+  (cytosol)
   Genes: SEEE1808_RS31820

10. Phosphoglycolate Phosphatase (PGLYCP), EC 3.1.3.18
   2-phosphonatoglycolate(3-) + H2O -> glycolate + phosphate  (cytosol)
   Genes: SEEE1808_RS38175

11. L(+)-tartrate dehydratase (TARTD), EC 4.2.1.32
   L-tartrate -> H2O + Oxaloacetate  (cytosol)
   Genes: SEEE1808_RS24815 or (SEEE1808_RS46565 or SEEE1808_RS24820 or SEEE1808_RS47650)